E. coli iJR904 (bioasp/meneco-pp): Exchange/demand reaction
Organism: an organism or community that the file does not name
130 reactions.
The model file names no subsystems; reactions are grouped by the subsystem or pathway that their identifiers have in BiGG, VMH, KEGG or MetaCyc, so a group may be only a fragment of its pathway.

Boundary reactions, cytosol, leaves the system: 4-Hydroxy-benzyl alcohol.
Boundary reactions, extraorganism, both ways: (S)-Propane-1,2-diol; 1,5-Diaminopentane; Meso-2,6-Diaminoheptanedioate; 4-Hydroxyphenylacetaldehyde; Acetoacetate; Acetaldehyde; Adenine; Adenosine; 2-Oxoglutarate; ala-D; ala-L; D-Alanyl-D-alanine; AMP C10H12N5O7P; arg-L; asn-L; Arsenite; asp-L; Calcium; Cobinamide; Cob(I)alamin; Cys Gly C5H10N2O3S; Choline C5H14NO; Chloride; CO2; Co2+; Copper; Cyanate; cys-L; Cytidine; Dodecanoate (n-C12:0); Deoxyinosine; Dimethyl sulfide; Dimethyl sulfoxide; Dopamine; Deoxyuridine; Ethanolamine; Ethanol; Fe2+; Iron (Fe3+); Ferrichrome; Formate; D-Fructose; D-Fructuronate; fuc-L; Fumarate; D-Glucose 6-phosphate; D-Galactose; galctn-D; D-Glucosamine; Gamma-butyrobetaine; D-Gluconate; D-Glucarate; D-Glucuronate; glu-L; Glycine; Glycine betaine; Glycerol 3-phosphate; Glycerol; Glycolate C2H3O3; Guanosine; Oxidized glutathione; GTP C10H12N5O14P3; Hydrogen peroxide; H2O; H+; Hexadecanoate (n-C16:0); Mercury charged 2 Hg; his-L; hom-L; Hypoxanthine; idon-L; Indole; Myo-Inositol; lac-D; lac-L; Lactose C12H22O11; leu-L; lyx-L; mal-D; mal-L; Maltose C12H22O11; Maltohexaose; Maltotriose C18H32O16; D-Mannose; Melibiose C12H22O11; met-D; metsox-R-L; D-Mannitol; Methanesulfonate; Sodium; Nicotinate; Nickel; Nitrite; O2; Octadecanoate (n-C18:0); Ornithine; Orotate C5H3N2O4; Phenethylamine; phe-L; Phosphate; (R)-Pantothenate; Propionate (n-C3:0); Propanal; Phosphonate; pro-L; Putrescine; Pyruvate; rib-D; sbt-D; ser-D; ser-L; Sulfite; Sulfate; Succinate; Sulfoacetate; Thiamin; thr-L; Thymine C5H6N2O2; Thymidine C10H14N2O5; Trimethylamine; Trehalose; Thiosulfate; Tetradecanoate (n-C14:0); Tyramine; tyr-L; Uracil; Xanthine; Xanthosine; xyl-D.